iCC908 (Fxe/biomodels): genome-scale metabolic model of an organism or community that the file does not name
File iCC908.xml in the GitHub repository Fxe/biomodels.

The model has 1507 reactions, 1317 metabolites and 907 genes. Metabolites by compartment: cytosol 1183, extracellular space 134.
The model file names no subsystems; reactions are grouped by the subsystem or pathway that their identifiers have in BiGG, VMH, KEGG or MetaCyc, so a group may be only a fragment of its pathway.

Subsystems (reactions, genes):
- Reactions with no subsystem: 1168, 790
- Transport: 202, 117
- Exchange and demand reactions: 137, 0

Biomass reaction Biomass_STP: 40 ATP + 0.044 Carbohydrate_biomass + 0.03 Cofactor_biomass + 0.036 DNA_biomass + 0.11 Peptidoglycan_biomass + 0.027 Phospholipids_biomass + 0.412 Protein_biomass + 0.167 RNA_biomass + 0.018 TAG_biomass + 0.066 Teich_biomass => 40 ADP + Biomass + 40 HPLUS + 40 Orthophosphate

Biomass reaction Biomass flux DNA: 4.4 ATP + 0.494 dATP + 1.124 dCTP + 1.124 dGTP + 0.494 dTTP => 4.4 ADP + DNA_biomass + 4.4 Orthophosphate + 3.236 Pyrophosphate